Butanoate metabolism - Ralstonia solanacearum Po82
KEGG pathway rsn00650
Organism: Ralstonia solanacearum Po82 (Prokaryotes > Bacteria > Betaproteobacteria > Ralstonia)
Projected from a reference pathway through KEGG orthologs, so not all of it need apply to this organism.
Class: Metabolism > Carbohydrate metabolism

[Ketone body biosynthesis, acetyl-CoA => acetoacetate/3-hydroxybutyrate/acetone (module M00088, partly present)]
Step 1: Acetyl-CoA <=> Acetoacetyl-CoA. 2 Acetyl-CoA <=> CoA + Acetoacetyl-CoA (R00238, EC 2.3.1.9). Catalysed by acetyl-CoA C-acetyltransferase: fadA (RSPO_c01797), RSPO_c01719, atoB (RSPO_c03130), phaA (RSPO_c01713).
Step 2: Acetoacetyl-CoA + Acetyl-CoA => (S)-3-Hydroxy-3-methylglutaryl-CoA. Reaction R01978. No gene is listed for this step.
Step 3: (S)-3-Hydroxy-3-methylglutaryl-CoA => Acetoacetate + Acetyl-CoA. (S)-3-Hydroxy-3-methylglutaryl-CoA <=> Acetyl-CoA + Acetoacetate (R01360, EC 4.1.3.4). Catalysed by hydroxymethylglutaryl-CoA lyase: leuA (RSPO_c03147).
Step 4: Acetoacetate <=> (R)-3-Hydroxybutanoate. (R)-3-Hydroxybutanoate + NAD+ <=> Acetoacetate + NADH + H+ (R01361, EC 1.1.1.30). Catalysed by 3-hydroxybutyrate dehydrogenase: bdhA (RSPO_c01646), RSPO_m01368.
Step 5: From the product of step 3: Acetoacetate => Acetone. Acetoacetate <=> Acetone + CO2 (R01366, EC 4.1.1.4). Catalysed by acetoacetate decarboxylase: adc (RSPO_m01367).

[GABA (gamma-Aminobutyrate) shunt (module M00027, partly present)]
Step 1: L-Glutamate => 4-Aminobutanoate. Reaction R00261. No gene is listed for this step.
Step 2: 4-Aminobutanoate <=> Succinate semialdehyde. 4-Aminobutanoate + 2-Oxoglutarate <=> Succinate semialdehyde + L-Glutamate (R01648, EC 2.6.1.19). Catalysed by 4-aminobutyrate aminotransferase: goaG (RSPO_c03334).
Step 3: Succinate semialdehyde => Succinate. Succinate semialdehyde + NAD+ + H2O <=> Succinate + NADH + H+ (R00713, EC 1.2.1.16). Catalysed by succinate-semialdehyde dehydrogenase / glutarate-semialdehyde dehydrogenase: RSPO_m01601, gabD1 (RSPO_c02659), RSPO_c03335, gabD2 (RSPO_m01313). Alternatively: Succinate semialdehyde + NADP+ + H2O <=> Succinate + NADPH + H+ (R00714, EC 1.2.1.16, 1.2.1.79). Catalysed by succinate-semialdehyde dehydrogenase / glutarate-semialdehyde dehydrogenase: RSPO_m01601, gabD1, RSPO_c03335, gabD2.

[Further reactions]
  Acetoacetate <=> Acetoacetyl-CoA. Succinyl-CoA + Acetoacetate <=> Succinate + Acetoacetyl-CoA (R00410, EC 2.8.3.5). Catalysed by 3-oxoacid CoA-transferase subunit A: lpsI (RSPO_c01644); 3-oxoacid CoA-transferase subunit B: lpsJ (RSPO_c01645).
  Succinate <=> Fumarate. Quinone + Succinate <=> Hydroquinone + Fumarate (R02164, EC 1.3.5.1). Catalysed by succinate dehydrogenase flavoprotein subunit: sdhA (RSPO_c01444); succinate dehydrogenase iron-sulfur subunit: sdhB (RSPO_c01445); succinate dehydrogenase cytochrome b subunit: sdhC (RSPO_c01442); succinate dehydrogenase membrane anchor subunit: sdhD (RSPO_c01443).
  (R)-Malate <=> Pyruvate. (R)-Malate + NAD+ <=> Pyruvate + CO2 + NADH + H+ (R00215, EC 1.1.1.83). Catalysed by tartrate dehydrogenase/decarboxylase / D-malate dehydrogenase: RSPO_m01602, ttuC2 (RSPO_m00572), ttuC (RSPO_m01314).
  Pyruvate => (S)-2-Acetolactate. (S)-2-Acetolactate + CO2 <=> 2 Pyruvate (R00226, EC 2.2.1.6). Catalysed by acetolactate synthase I/II/III large subunit: ilvI (RSPO_c01356), ilvG (RSPO_c02002); acetolactate synthase I/III small subunit: ilvH (RSPO_c01357).
  Butanoyl-CoA => Crotonoyl-CoA. Butanoyl-CoA + FAD <=> FADH2 + Crotonoyl-CoA (R01175, EC 1.3.8.1). Catalysed by butyryl-CoA dehydrogenase: RSPO_c03132.
  Crotonoyl-CoA <=> (S)-3-Hydroxybutanoyl-CoA. (S)-3-Hydroxybutanoyl-CoA <=> Crotonoyl-CoA + H2O (R03026, EC 4.2.1.17). Catalysed by enoyl-CoA hydratase: paaF (RSPO_c00636).
  (S)-3-Hydroxybutanoyl-CoA <=> Acetoacetyl-CoA. (S)-3-Hydroxybutanoyl-CoA + NAD+ <=> Acetoacetyl-CoA + NADH + H+ (R01975, EC 1.1.1.35). Catalysed by 3-hydroxyacyl-CoA dehydrogenase: RSPO_c02920, fadB (RSPO_c01795).
  (S)-3-Hydroxybutanoyl-CoA <=> Acetoacetyl-CoA. (S)-3-Hydroxybutanoyl-CoA + NADP+ <=> Acetoacetyl-CoA + NADPH + H+ (R01976, EC 1.1.1.157). Catalysed by 3-hydroxybutyryl-CoA dehydrogenase: paaH (RSPO_c01422), paaH1 (RSPO_c03162).
  (R)-3-Hydroxybutanoyl-CoA <=> Acetoacetyl-CoA. (R)-3-Hydroxybutanoyl-CoA + NADP+ <=> Acetoacetyl-CoA + NADPH + H+ (R01977, EC 1.1.1.36). Catalysed by acetoacetyl-CoA reductase: phaB (RSPO_c00926), phbB (RSPO_c01714).
  (R)-3-Hydroxybutanoyl-CoA <=> Poly-beta-hydroxybutyrate. n (R)-3-Hydroxybutanoyl-CoA <=> Poly-beta-hydroxybutyrate + n CoA (R04254, EC 2.3.1.304). Catalysed by poly[(R)-3-hydroxyalkanoate] polymerase subunit PhaC: phaC (RSPO_m01422), phbC (RSPO_c01711).
  Poly-beta-hydroxybutyrate <=> (R)-3-((R)-3-Hydroxybutanoyloxy)butanoate. Poly-beta-hydroxybutyrate + H2O <=> Poly[(R)-3-hydroxybutanoate]x + (R)-3-((R)-3-Hydroxybutanoyloxy)butanoate (R05118, EC 3.1.1.75). Catalysed by poly(3-hydroxybutyrate) depolymerase: RSPO_c02361, phaZ (RSPO_c01829).
  (R)-3-((R)-3-Hydroxybutanoyloxy)butanoate <=> (R)-3-Hydroxybutanoate. (R)-3-((R)-3-Hydroxybutanoyloxy)butanoate + H2O <=> 2 (R)-3-Hydroxybutanoate (R00048, EC 3.1.1.22). Catalysed by hydroxybutyrate-dimer hydrolase: RSPO_c02022.
  4-Hydroxybutanoic acid <=> Succinate semialdehyde. 4-Hydroxybutanoic acid + NAD+ <=> Succinate semialdehyde + NADH + H+ (R01644, EC 1.1.1.61). Catalysed by 4-hydroxybutyrate dehydrogenase: gbd2 (RSPO_m01535), gbd1 (RSPO_c01807).

[Compounds on the reference map, across all species]
Pyruvate; Acetyl-CoA; L-Glutamate; 2-Oxoglutarate; Succinate; Succinyl-CoA; Fumarate; Methanol; Butanoyl-CoA; Acetoacetate; Acetone; Succinate semialdehyde; Butanoic acid; Acetoacetyl-CoA; 4-Aminobutanoate; (S)-3-Hydroxy-3-methylglutaryl-CoA; (R)-Malate; Diacetyl; (R)-Acetoin; Crotonoyl-CoA; 4-Hydroxybutanoic acid; (R)-3-Hydroxybutanoate; (S)-3-Hydroxybutanoyl-CoA; Maleic acid; Butanal; (S)-Acetoin; Propan-2-ol; Vinylacetyl-CoA; Glutaconyl-1-CoA; Butanoylphosphate; 2-Hydroxyglutarate; (R,R)-Butane-2,3-diol; (S,S)-Butane-2,3-diol; 2-Hydroxyglutaryl-CoA; (R)-3-Hydroxybutanoyl-CoA; (R)-3-((R)-3-Hydroxybutanoyloxy)butanoate; (S)-2-Acetolactate; 1-Butanol; Poly-beta-hydroxybutyrate; 3-Butynoate; 3-Butyn-1-al; 3-Butyn-1-ol; 4-Hydroxybutyryl-CoA; Methyl acetate; meso-2,3-Butanediol; Propane; Butane

[Related pathways]
  Glycolysis / Gluconeogenesis; Citrate cycle (TCA cycle); Alanine, aspartate and glutamate metabolism; Arginine and proline metabolism; Pyruvate metabolism; Vitamin B6 metabolism
